Generated by homology with MetaCyc database (JunGeng/Microbiota-D3), a genome-scale metabolic model of Streptococcus sp. oral taxon 071 str. 73H25AP: subsystems with one or two reactions (part 2 of 4)

D-galactose detoxification
1. galactokinase, EC 2.7.1.6
   alpha-D-galactopyranose + ATP <-> ADP + alpha-D-galactose 1-phosphate + H+  (system)
   Genes: WP_000191953.1
2. UDP-glucose 4-epimerase;UDP-galactose 4-epimerase;UDP-D-glucose/UDP-D-galactose 4-epimerase;UDP-glucose-4-epimerase, EC 5.1.3.2
   UDP-alpha-D-glucose <-> UDP-alpha-D-galactose  (system)
   Genes: WP_001156516.1

D-serine degradation
1. 2-iminopropanoate deaminase, EC 3.5.99.10
   2-iminopropanoate + H2O -> ammonium + pyruvate  (system)
   Genes: WP_001140420.1

L-cysteine degradation II
1. 2-iminopropanoate deaminase, EC 3.5.99.10
   2-iminopropanoate + H2O -> ammonium + pyruvate  (system)
   Genes: WP_001140420.1

L-serine degradation
1. 2-iminopropanoate deaminase, EC 3.5.99.10
   2-iminopropanoate + H2O -> ammonium + pyruvate  (system)
   Genes: WP_001140420.1

L-tryptophan degradation II (via pyruvate)
1. 2-iminopropanoate deaminase, EC 3.5.99.10
   2-iminopropanoate + H2O -> ammonium + pyruvate  (system)
   Genes: WP_001140420.1

felinine and 3-methyl-3-sulfanylbutan-1-ol biosynthesis
1. 2-iminopropanoate deaminase, EC 3.5.99.10
   2-iminopropanoate + H2O -> ammonium + pyruvate  (system)
   Genes: WP_001140420.1

glutathione-mediated detoxification I
1. 2-iminopropanoate deaminase, EC 3.5.99.10
   2-iminopropanoate + H2O -> ammonium + pyruvate  (system)
   Genes: WP_001140420.1
2. [Cys-Gly]-S-conjugate dipeptidase;cysteinylglycine-(S) conjugate dipeptidase
   CPD-6262 + H2O -> glycine + S-Substituted-L-Cysteines  (system)
   Genes: WP_001149094.1

L-cysteine biosynthesis III (from L-homocysteine)
1. 2-iminobutanoate deaminase, EC 3.5.99.10
   2-iminobutanoate + H+ + H2O -> 2-oxobutanoate + ammonium  (system)
   Genes: WP_001140420.1

L-methionine degradation II
1. 2-iminobutanoate deaminase, EC 3.5.99.10
   2-iminobutanoate + H+ + H2O -> 2-oxobutanoate + ammonium  (system)
   Genes: WP_001140420.1

L-threonine degradation I
1. 2-iminobutanoate deaminase, EC 3.5.99.10
   2-iminobutanoate + H+ + H2O -> 2-oxobutanoate + ammonium  (system)
   Genes: WP_001140420.1

hypoglycin biosynthesis
1. 2-iminobutanoate deaminase, EC 3.5.99.10
   2-iminobutanoate + H+ + H2O -> 2-oxobutanoate + ammonium  (system)
   Genes: WP_001140420.1

L-serine biosynthesis I
1. 3-phospho-L-serine phosphatase;3-phosphoserine phosphatase;L-3-phosphoserine phosphatase, EC 3.1.3.3
   3-phospho-L-serine + H2O -> phosphate + L-serine  (system)
   Genes: WP_000195503.1

D-sorbitol degradation I
1. fructokinase;ATP:D-fructose 6-phosphotransferase;manno(fructo)kinase, EC 2.7.1.4
   ATP + beta-D-fructofuranose -> ADP + beta-D-fructofuranose 6-phosphate + H+  (system)
   Genes: WP_000164291.1

mannitol cycle
1. fructokinase;ATP:D-fructose 6-phosphotransferase;manno(fructo)kinase, EC 2.7.1.4
   ATP + beta-D-fructofuranose -> ADP + beta-D-fructofuranose 6-phosphate + H+  (system)
   Genes: WP_000164291.1

sucrose degradation VII (sucrose 3-dehydrogenase)
1. fructokinase;ATP:D-fructose 6-phosphotransferase;manno(fructo)kinase, EC 2.7.1.4
   ATP + beta-D-fructofuranose -> ADP + beta-D-fructofuranose 6-phosphate + H+  (system)
   Genes: WP_000164291.1

methyl phomopsenoate biosynthesis
1. farnesyl diphosphate synthase;omega,E,E-farnesyl diphosphate synthase;farnesyl pyrophosphate synthase, EC 2.5.1.10
   isopentenyl diphosphate + geranyl diphosphate -> (2E,6E)-farnesyl diphosphate + diphosphate  (system)
   Genes: WP_000743793.1

putrescine degradation II
1. gamma-glutamyl-gamma-aminobutyrate hydrolase, EC 3.5.1.94
   4-(gamma-L-glutamylamino)butanoate + H2O -> 4-aminobutanoate + L-glutamate  (system)
   Genes: WP_000124757.1 or WP_000743321.1

flavin biosynthesis II (archaea)
1. FAD synthetase;FMN adenylyltransferase, EC 2.7.7.2
   ATP + FMN + H+ -> FAD + diphosphate  (system)
   Genes: WP_000633642.1
2. 5-amino-6-(5-phospho-D-ribitylamino)uracil phosphatase, EC 3.1.3.104
   5-amino-6-(5-phospho-D-ribitylamino)uracil + H2O -> 5-amino-6-(D-ribitylamino)uracil + phosphate  (system)
   Genes: WP_025168510.1

flavin biosynthesis IV (mammalian)
1. riboflavin kinase, EC 2.7.1.26
   ATP + riboflavin -> ADP + FMN + H+  (system)
   Genes: WP_000633642.1
2. FAD synthetase;FMN adenylyltransferase, EC 2.7.7.2
   ATP + FMN + H+ -> FAD + diphosphate  (system)
   Genes: WP_000633642.1

L-alanine biosynthesis III
1. cysteine desulfurase;L-cysteine:[protein cysteine] sulfurtransferase
   L-cysteine + -Cys- -> L-alanine + C15812  (system)
   Genes: WP_000638928.1 or WP_000639684.1

molybdenum cofactor biosynthesis
1. cysteine desulfurase;L-cysteine:[protein cysteine] sulfurtransferase
   L-cysteine + -Cys- -> L-alanine + C15812  (system)
   Genes: WP_000638928.1 or WP_000639684.1

tRNA-uridine 2-thiolation (cytoplasmic)
1. cysteine desulfurase;L-cysteine:[protein cysteine] sulfurtransferase
   L-cysteine + -Cys- -> L-alanine + C15812  (system)
   Genes: WP_000638928.1 or WP_000639684.1

tRNA-uridine 2-thiolation (mammalian mitochondria)
1. cysteine desulfurase;L-cysteine:[protein cysteine] sulfurtransferase
   L-cysteine + -Cys- -> L-alanine + C15812  (system)
   Genes: WP_000638928.1 or WP_000639684.1

tRNA-uridine 2-thiolation (thermophilic bacteria)
1. cysteine desulfurase;L-cysteine:[protein cysteine] sulfurtransferase
   L-cysteine + -Cys- -> L-alanine + C15812  (system)
   Genes: WP_000638928.1 or WP_000639684.1

thiazole biosynthesis I (facultative anaerobic bacteria)
1. cysteine desulfurase;L-cysteine:[protein cysteine] sulfurtransferase
   L-cysteine + -Cys- -> L-alanine + C15812  (system)
   Genes: WP_000638928.1 or WP_000639684.1

thiazole biosynthesis II (aerobic bacteria)
1. cysteine desulfurase;L-cysteine:[protein cysteine] sulfurtransferase
   L-cysteine + -Cys- -> L-alanine + C15812  (system)
   Genes: WP_000638928.1 or WP_000639684.1
2. cysteine desulfurtrase
   Adenylated-ThiS-Proteins + A(H2) + C15812 -> AMP + an oxidized electron carrier + -Cys- + 2 H+ + C-terminal Gly-NH-CH(2)-C(O)SH residue  (system)
   Genes: WP_000638928.1

DIBOA-glucoside biosynthesis
1. Indole-3-glycerol phosphate lyase;;indoleglycerol phosphate aldolase;indole-3-glycerol phosphate lyase, EC 4.1.2.8
   (1S,2R)-1-C-(indol-3-yl)glycerol 3-phosphate <-> D-glyceraldehyde 3-phosphate + indole  (system)
   Genes: WP_001126988.1

pyruvate fermentation to acetoin III
1. pyruvate decarboxylase;acetoin synthesis
   acetaldehyde + H+ + pyruvate -> ACTN + CO2  (system)
   Genes: WP_000191820.1
   Evidence: PMID 8424670

polymyxin resistance
1. UDP-beta-L-threo-pentapyranos-4-ulose aminotransferase;UDP-4-amino-4-deoxy-L-arabinose aminotransferase, EC 2.6.1.92, 2.6.1.87
   2-oxoglutarate + UDP-4-amino-4-deoxy-beta-L-arabinopyranose <-> UDP-beta-L-threo-pentapyranos-4-ulose + L-glutamate  (system)
   Genes: WP_009755242.1

L-isoleucine biosynthesis IV
1. 2,3-dihydroxy-3-methylvalerate hydro-lyase;(R)-2,3-dihydroxy-3-methylpentanoate dehydratase;dihydroxy-acid dehydratase, EC 4.2.1.9
   (R)-2,3-dihydroxy-3-methylpentanoate -> (S)-3-methyl-2-oxopentanoate + H2O  (system)
   Genes: WP_000137345.1
2. (S)-2-aceto-2-hydroxybutanoate synthase;acetohydroxybutanoate synthase;pyruvate:2-oxobutanoate acetaldehydetransferase (decarboxylating), EC 2.2.1.6
   2-oxobutanoate + H+ + pyruvate -> (S)-2-aceto-2-hydroxybutanoate + CO2  (system)
   Genes: WP_000411734.1 or WP_001253807.1

CMP-pseudaminate biosynthesis
1. UDP-2-acetamido-2,6-dideoxy-beta-L-arabino-hex-4-ulose aminotransferase, EC 2.6.1.92
   2-oxoglutarate + UDP-4-amino-4,6-dideoxy-N-acetyl-beta-L-altrosamine <-> UDP-2-acetamido-2,6-dideoxy-beta-L-arabino-hex-4-ulose + L-glutamate  (system)
   Genes: WP_009755242.1

phosphatidate metabolism, as a signaling molecule
1. diacylglycerol kinase, EC 2.7.1.107
   ATP + 1,2-Diacyl-sn-glycerol -> ADP + 1-acyl-2-hexadecenoyl-sn-glycero-3-phosphate + H+  (system)
   Genes: WP_000723461.1

guanosine deoxyribonucleotides de novo biosynthesis I
1. dGDP kinase, EC 2.7.4.6
   ATP + dGDP -> ADP + dGTP  (system)
   Genes: WP_000438306.1

guanosine deoxyribonucleotides de novo biosynthesis II
1. dGDP kinase, EC 2.7.4.6
   ATP + dGDP -> ADP + dGTP  (system)
   Genes: WP_000438306.1

purine deoxyribonucleosides degradation II
1. deoxyinosine phosphorylase, EC 2.4.2.1
   2'-deoxyinosine + phosphate <-> 2-deoxy-alpha-D-ribose 1-phosphate + hypoxanthine  (system)
   Genes: WP_000022077.1 or WP_000143362.1
2. deoxyguanosine phosphorylase, EC 2.4.2.1
   2'-deoxyguanosine + phosphate <-> 2-deoxy-alpha-D-ribose 1-phosphate + guanine  (system)
   Genes: WP_000022077.1 or WP_000143362.1

alginate degradation
1. 2-keto-3-deoxygluconate kinase;2-dehydro-3-deoxygluconokinase;2-keto-3-deoxy-gluconate kinase;2-dehydro-3-deoxy-D-gluconate kinase;2-dehydro-3-deoxygluconate kinase, EC 2.7.1.178, 2.7.1.45
   2-dehydro-3-deoxy-D-gluconate + ATP -> 2-dehydro-3-deoxy-D-gluconate 6-phosphate + ADP + H+  (system)
   Genes: WP_000161494.1

3-dehydroquinate biosynthesis I
1. 3-deoxy-7-phosphoheptulonate synthase;DAHP synthase, EC 2.5.1.54
   D-erythrose 4-phosphate + phosphoenolpyruvate + H2O <-> 3-deoxy-D-arabino-heptulosonate 7-phosphate + phosphate  (system)
   Genes: WP_000232181.1 or WP_000864051.1
2. 3-dehydroquinate synthase, EC 4.2.3.4
   3-deoxy-D-arabino-heptulosonate 7-phosphate -> 3-dehydroquinate + phosphate  (system)
   Genes: WP_000702124.1

adenosine deoxyribonucleotides de novo biosynthesis
1. dADP kinase, EC 2.7.4.6
   ATP + dADP -> ADP + dATP  (system)
   Genes: WP_000438306.1

adenosine deoxyribonucleotides de novo biosynthesis II
1. dADP kinase, EC 2.7.4.6
   ATP + dADP -> ADP + dATP  (system)
   Genes: WP_000438306.1

N6-L-threonylcarbamoyladenosine37-modified tRNA biosynthesis
1. N6-L-threonylcarbamoyladenine synthase, EC 2.3.1.234
   (L-threonylcarbamoyl)adenylate + 16S -rRNA adenine -> AMP + N6-L-threonylcarbamoyladenine37-tRNAs  (system)
   Genes: WP_000655079.1

pyrimidine ribonucleosides degradation
1. cytidine deaminase, EC 3.5.4.5
   cytidine + H+ + H2O -> ammonium + uridine  (system)
   Genes: WP_000246112.1
2. uridine phosphorylase, EC 2.4.2.2, 2.4.2.3
   phosphate + uridine <-> alpha-D-ribose-1-phosphate + uracil  (system)
   Genes: WP_001202929.1

pyrimidine ribonucleosides salvage II
1. cytidine deaminase, EC 3.5.4.5
   cytidine + H+ + H2O -> ammonium + uridine  (system)
   Genes: WP_000246112.1

UTP and CTP dephosphorylation I
1. CTP synthetase;CTP synthase, EC 6.3.4.2
   ATP + L-glutamine + UTP + H2O -> ADP + CTP + L-glutamate + 2 H+ + phosphate  (system)
   Genes: WP_000105259.1

UTP and CTP dephosphorylation II
1. CTP synthetase;CTP synthase, EC 6.3.4.2
   ATP + L-glutamine + UTP + H2O -> ADP + CTP + L-glutamate + 2 H+ + phosphate  (system)
   Genes: WP_000105259.1

L-phenylalanine biosynthesis I
1. chorismate mutase, EC 5.4.99.5
   chorismate <-> prephenate  (system)
   Genes: WP_000686431.1
2. prephenate dehydratase, EC 4.2.1.51
   prephenate + H+ <-> CO2 + 3-phenyl-2-oxopropanoate + H2O  (system)
   Genes: WP_000686431.1

L-phenylalanine biosynthesis II
1. chorismate mutase, EC 5.4.99.5
   chorismate <-> prephenate  (system)
   Genes: WP_000686431.1

L-tyrosine biosynthesis I
1. chorismate mutase, EC 5.4.99.5
   chorismate <-> prephenate  (system)
   Genes: WP_000686431.1

L-tyrosine biosynthesis II
1. chorismate mutase, EC 5.4.99.5
   chorismate <-> prephenate  (system)
   Genes: WP_000686431.1
2. arogenate dehydrogenase, EC 1.3.1.78
   L-arogenate + NADP+ -> CO2 + NADPH + L-tyrosine  (system)
   Genes: WP_001140494.1

L-tyrosine biosynthesis III
1. chorismate mutase, EC 5.4.99.5
   chorismate <-> prephenate  (system)
   Genes: WP_000686431.1

bacilysin biosynthesis
1. chorismate mutase, EC 5.4.99.5
   chorismate <-> prephenate  (system)
   Genes: WP_000686431.1

salinosporamide A biosynthesis
1. chorismate mutase, EC 5.4.99.5
   chorismate <-> prephenate  (system)
   Genes: WP_000686431.1

acetoin degradation
1. acetoin dehydrogenase, EC 2.3.1.190
   ACTN + CoA + NAD+ -> acetaldehyde + acetyl-CoA + NADH + H+  (system)
   Genes: WP_000105343.1 or WP_001162901.1

cell-surface glycoconjugate-linked phosphocholine biosynthesis
1. choline kinase, EC 2.7.1.32
   ATP + choline -> ADP + phosphocholine + H+  (system)
   Genes: WP_000255711.1 or WP_000413091.1
2. choline-phosphate cytidylyltransferase;CTP:phosphocholine cytidylyltransferase;cholinephosphate cytidylyltransferase, EC 2.7.7.15
   CTP + phosphocholine + H+ -> CDP-choline + diphosphate  (system)
   Genes: WP_000255711.1 or WP_000643949.1

phosphatidylcholine biosynthesis I
1. choline kinase, EC 2.7.1.32
   ATP + choline -> ADP + phosphocholine + H+  (system)
   Genes: WP_000255711.1 or WP_000413091.1
2. choline-phosphate cytidylyltransferase;CTP:phosphocholine cytidylyltransferase;cholinephosphate cytidylyltransferase, EC 2.7.7.15
   CTP + phosphocholine + H+ -> CDP-choline + diphosphate  (system)
   Genes: WP_000255711.1 or WP_000643949.1

plasmalogen biosynthesis
1. choline kinase, EC 2.7.1.32
   ATP + choline -> ADP + phosphocholine + H+  (system)
   Genes: WP_000255711.1 or WP_000413091.1
2. choline-phosphate cytidylyltransferase;CTP:phosphocholine cytidylyltransferase;cholinephosphate cytidylyltransferase, EC 2.7.7.15
   CTP + phosphocholine + H+ -> CDP-choline + diphosphate  (system)
   Genes: WP_000255711.1 or WP_000643949.1

CMP phosphorylation
1. CMP kinase;cytidine monophosphate kinase, EC 2.7.4.14, 2.7.4.25
   ATP + CMP <-> ADP + CDP  (system)
   Genes: WP_000849407.1
2. CDP kinase, EC 2.7.4.6
   ATP + CDP -> ADP + CTP  (system)
   Genes: WP_000438306.1

cardiolipin biosynthesis I
1. cardiolipin synthase
   2 L-1-PHOSPHATIDYL-GLYCEROL -> CARDIOLIPIN + glycerol  (system)
   Genes: WP_000213230.1
2. CDP-diacylglycerol glycerol-3-phosphate 3-phosphatidyltransferase;phosphatidylglycerophosphate synthase;CDP-diacylglycerol--glycerol-3-phosphate 3-phosphatidyltransferase;phosphatidylglycerolphosphate synthase, EC 2.7.8.5
   CDP-DAG + sn-glycerol 3-phosphate -> CMP + 1-(3-sn-phosphatidyl)-sn-glycerol 3-phosphate + H+  (system)
   Genes: WP_000712150.1

3-dehydroquinate biosynthesis II (archaea)
1. aspartate kinase;aspartokinase, EC 2.7.2.4
   ATP + L-aspartate -> ADP + L-aspartyl-4-phosphate  (system)
   Genes: WP_000864452.1
2. aspartate semialdehyde dehydrogenase;aspartate-beta-semialdehyde dehydrogenase;aspartate-semialdehyde dehydrogenase, EC 1.2.1.11
   L-aspartate 4-semialdehyde + NADP+ + phosphate <-> L-aspartyl-4-phosphate + NADPH + H+  (system)
   Genes: WP_000542490.1

L-homoserine biosynthesis
1. aspartate kinase;aspartokinase, EC 2.7.2.4
   ATP + L-aspartate -> ADP + L-aspartyl-4-phosphate  (system)
   Genes: WP_000864452.1
2. aspartate semialdehyde dehydrogenase;aspartate-beta-semialdehyde dehydrogenase;aspartate-semialdehyde dehydrogenase, EC 1.2.1.11
   L-aspartate 4-semialdehyde + NADP+ + phosphate <-> L-aspartyl-4-phosphate + NADPH + H+  (system)
   Genes: WP_000542490.1

L-methionine biosynthesis IV (archaea)
1. aspartate kinase;aspartokinase, EC 2.7.2.4
   ATP + L-aspartate -> ADP + L-aspartyl-4-phosphate  (system)
   Genes: WP_000864452.1
2. aspartate semialdehyde dehydrogenase;aspartate-beta-semialdehyde dehydrogenase;aspartate-semialdehyde dehydrogenase, EC 1.2.1.11
   L-aspartate 4-semialdehyde + NADP+ + phosphate <-> L-aspartyl-4-phosphate + NADPH + H+  (system)
   Genes: WP_000542490.1

ectoine biosynthesis
1. aspartate kinase;aspartokinase, EC 2.7.2.4
   ATP + L-aspartate -> ADP + L-aspartyl-4-phosphate  (system)
   Genes: WP_000864452.1
2. aspartate semialdehyde dehydrogenase;aspartate-beta-semialdehyde dehydrogenase;aspartate-semialdehyde dehydrogenase, EC 1.2.1.11
   L-aspartate 4-semialdehyde + NADP+ + phosphate <-> L-aspartyl-4-phosphate + NADPH + H+  (system)
   Genes: WP_000542490.1

grixazone biosynthesis
1. aspartate kinase;aspartokinase, EC 2.7.2.4
   ATP + L-aspartate -> ADP + L-aspartyl-4-phosphate  (system)
   Genes: WP_000864452.1
2. aspartate semialdehyde dehydrogenase;aspartate-beta-semialdehyde dehydrogenase;aspartate-semialdehyde dehydrogenase, EC 1.2.1.11
   L-aspartate 4-semialdehyde + NADP+ + phosphate <-> L-aspartyl-4-phosphate + NADPH + H+  (system)
   Genes: WP_000542490.1

norspermidine biosynthesis
1. aspartate kinase;aspartokinase, EC 2.7.2.4
   ATP + L-aspartate -> ADP + L-aspartyl-4-phosphate  (system)
   Genes: WP_000864452.1
2. aspartate semialdehyde dehydrogenase;aspartate-beta-semialdehyde dehydrogenase;aspartate-semialdehyde dehydrogenase, EC 1.2.1.11
   L-aspartate 4-semialdehyde + NADP+ + phosphate <-> L-aspartyl-4-phosphate + NADPH + H+  (system)
   Genes: WP_000542490.1

L-asparagine degradation I
1. L-asparaginase, EC 3.5.1.38, 3.5.1.1
   L-asparagine + H2O -> ammonium + L-aspartate  (system)
   Genes: WP_001124801.1

L-asparagine degradation III (mammalian)
1. L-asparaginase, EC 3.5.1.38, 3.5.1.1
   L-asparagine + H2O -> ammonium + L-aspartate  (system)
   Genes: WP_001124801.1
2. aspartate aminotransferase;aspartate transaminase, EC 2.6.1.1
   2-oxoglutarate + L-aspartate <-> L-glutamate + oxaloacetate  (system)
   Genes: WP_000777450.1

superpathway of L-aspartate and L-asparagine biosynthesis
1. L-asparaginase, EC 3.5.1.38, 3.5.1.1
   L-asparagine + H2O -> ammonium + L-aspartate  (system)
   Genes: WP_001124801.1

L-asparagine biosynthesis II
1. L-aspartate:ammonia ligase (AMP-forming);asparagine synthetase, EC 6.3.1.1
   ammonium + ATP + L-aspartate -> AMP + L-asparagine + diphosphate + H+  (system)
   Genes: WP_000747987.1

nitric oxide biosynthesis II (mammals)
1. arginosuccinate synthetase;argininosuccinate synthase, EC 6.3.4.5
   ATP + L-aspartate + L-citrulline -> AMP + L-arginino-succinate + diphosphate + H+  (system)
   Genes: WP_000031902.1
2. argininosuccinate lyase;argininosuccinase, EC 4.3.2.1
   L-arginino-succinate <-> L-arginine + fumarate  (system)
   Genes: WP_000042243.1

urea cycle
1. arginosuccinate synthetase;argininosuccinate synthase, EC 6.3.4.5
   ATP + L-aspartate + L-citrulline -> AMP + L-arginino-succinate + diphosphate + H+  (system)
   Genes: WP_000031902.1
2. argininosuccinate lyase;argininosuccinase, EC 4.3.2.1
   L-arginino-succinate <-> L-arginine + fumarate  (system)
   Genes: WP_000042243.1

4-hydroxy-2(1H)-quinolone biosynthesis
1. anthranilate synthase, EC 4.1.3.27
   chorismate + L-glutamine <-> anthranilate + L-glutamate + H+ + pyruvate  (system)
   Genes: WP_000439669.1 or WP_000601902.1 or WP_000658713.1

acridone alkaloid biosynthesis
1. anthranilate synthase, EC 4.1.3.27
   chorismate + L-glutamine <-> anthranilate + L-glutamate + H+ + pyruvate  (system)
   Genes: WP_000439669.1 or WP_000601902.1 or WP_000658713.1

melibiose degradation
1. alpha-galactosidase;melibiose alpha-galactosidase, EC 3.2.1.22
   melibiose + H2O -> Galactose + D-Glucose  (system)
   Genes: WP_025168492.1
   Evidence: PMID 5418105, 976079

trehalose degradation VI (periplasmic)
1. aldose 1-epimerase, EC 5.1.3.3
   alpha-D-glucopyranose <-> beta-D-glucopyranose  (system)
   Genes: WP_000649413.1

acetaldehyde biosynthesis I
1. alcohol dehydrogenase;ethanol dehydrogenase;NAD-dependent alcohol dehydrogenase;ethanol:NAD+ oxidoreductase, EC 1.1.1.1
   ethanol + NAD+ <-> acetaldehyde + NADH + H+  (system)
   Genes: WP_000763991.1

chitin degradation to ethanol
1. alcohol dehydrogenase;ethanol dehydrogenase;NAD-dependent alcohol dehydrogenase;ethanol:NAD+ oxidoreductase, EC 1.1.1.1
   ethanol + NAD+ <-> acetaldehyde + NADH + H+  (system)
   Genes: WP_000763991.1

ethanol degradation I
1. alcohol dehydrogenase;ethanol dehydrogenase;NAD-dependent alcohol dehydrogenase;ethanol:NAD+ oxidoreductase, EC 1.1.1.1
   ethanol + NAD+ <-> acetaldehyde + NADH + H+  (system)
   Genes: WP_000763991.1
2. acetaldehyde dehydrogenase (acylating);acetaldehyde dehydrogenase (acetylating);acylating aldehyde dehydrogenase, EC 1.2.1.10
   acetaldehyde + CoA + NAD+ <-> acetyl-CoA + NADH + H+  (system)
   Genes: WP_000763991.1

ethanol degradation II
1. alcohol dehydrogenase;ethanol dehydrogenase;NAD-dependent alcohol dehydrogenase;ethanol:NAD+ oxidoreductase, EC 1.1.1.1
   ethanol + NAD+ <-> acetaldehyde + NADH + H+  (system)
   Genes: WP_000763991.1

pyruvate fermentation to ethanol II
1. alcohol dehydrogenase;ethanol dehydrogenase;NAD-dependent alcohol dehydrogenase;ethanol:NAD+ oxidoreductase, EC 1.1.1.1
   ethanol + NAD+ <-> acetaldehyde + NADH + H+  (system)
   Genes: WP_000763991.1

pyruvate fermentation to ethanol III
1. alcohol dehydrogenase;ethanol dehydrogenase;NAD-dependent alcohol dehydrogenase;ethanol:NAD+ oxidoreductase, EC 1.1.1.1
   ethanol + NAD+ <-> acetaldehyde + NADH + H+  (system)
   Genes: WP_000763991.1
2. acetaldehyde dehydrogenase (acylating);acetaldehyde dehydrogenase (acetylating);acylating aldehyde dehydrogenase, EC 1.2.1.10
   acetaldehyde + CoA + NAD+ <-> acetyl-CoA + NADH + H+  (system)
   Genes: WP_000763991.1

L-alanine biosynthesis I
1. alanine racemase, EC 5.1.1.1
   L-alanine <-> D-alanine  (system)
   Genes: WP_000648097.1

L-alanine degradation I
1. alanine racemase, EC 5.1.1.1
   L-alanine <-> D-alanine  (system)
   Genes: WP_000648097.1

L-alanine degradation IV
1. alanine dehydrogenase;L-alanine dehydrogenase, EC 1.4.1.1
   L-alanine + NAD+ + H2O -> ammonium + NADH + H+ + pyruvate  (system)
   Genes: WP_000904701.1

L-alanine biosynthesis II
1. alanine aminotransferase;alanine:2-oxoglutarate aminotransferase;alanine transaminase;glutamatemdashpyruvate aminotransferase;L-alanine:2-oxoglutarate aminotransferase, EC 2.6.1.2
   2-oxoglutarate + L-alanine <-> L-glutamate + pyruvate  (system)
   Genes: WP_000657746.1 or WP_001054633.1

L-alanine degradation II (to D-lactate)
1. alanine aminotransferase;alanine:2-oxoglutarate aminotransferase;alanine transaminase;glutamatemdashpyruvate aminotransferase;L-alanine:2-oxoglutarate aminotransferase, EC 2.6.1.2
   2-oxoglutarate + L-alanine <-> L-glutamate + pyruvate  (system)
   Genes: WP_000657746.1 or WP_001054633.1

L-alanine degradation III
1. alanine aminotransferase;alanine:2-oxoglutarate aminotransferase;alanine transaminase;glutamatemdashpyruvate aminotransferase;L-alanine:2-oxoglutarate aminotransferase, EC 2.6.1.2
   2-oxoglutarate + L-alanine <-> L-glutamate + pyruvate  (system)
   Genes: WP_000657746.1 or WP_001054633.1

L-arginine degradation IV (arginine decarboxylase/agmatine deiminase pathway)
1. agmatine deaminase;agmatine iminohydrolase;agmatine deiminase, EC 3.5.3.12
   agmatine + H2O -> ammonium + N-carbamoylputrescine  (system)
   Genes: WP_000573465.1
2. N-carbamoylputrescine amidohydrolase;N-carbamolyputrescine amidohydrolase, EC 3.5.1.53
   N-carbamoylputrescine + 2 H+ + H2O -> ammonium + CO2 + putrescine  (system)
   Genes: WP_001246739.1

putrescine biosynthesis II
1. agmatine deaminase;agmatine iminohydrolase;agmatine deiminase, EC 3.5.3.12
   agmatine + H2O -> ammonium + N-carbamoylputrescine  (system)
   Genes: WP_000573465.1
2. N-carbamoylputrescine amidohydrolase;N-carbamolyputrescine amidohydrolase, EC 3.5.1.53
   N-carbamoylputrescine + 2 H+ + H2O -> ammonium + CO2 + putrescine  (system)
   Genes: WP_001246739.1

(aminomethyl)phosphonate degradation
1. adenine phosphoribosyltransferase, EC 2.4.2.7
   adenine + 5-phospho-alpha-D-ribose 1-diphosphate -> AMP + diphosphate  (system)
   Genes: WP_001049314.1

adenine and adenosine salvage I
1. adenosine phosphorylase, EC 2.4.2.1
   adenosine + phosphate <-> adenine + alpha-D-ribose-1-phosphate  (system)
   Genes: WP_000022077.1
2. adenine phosphoribosyltransferase, EC 2.4.2.7
   adenine + 5-phospho-alpha-D-ribose 1-diphosphate -> AMP + diphosphate  (system)
   Genes: WP_001049314.1

adenine and adenosine salvage II
1. adenine phosphoribosyltransferase, EC 2.4.2.7
   adenine + 5-phospho-alpha-D-ribose 1-diphosphate -> AMP + diphosphate  (system)
   Genes: WP_001049314.1

glyphosate degradation III
1. adenine phosphoribosyltransferase, EC 2.4.2.7
   adenine + 5-phospho-alpha-D-ribose 1-diphosphate -> AMP + diphosphate  (system)
   Genes: WP_001049314.1

adenine and adenosine salvage V
1. adenosine phosphorylase, EC 2.4.2.1
   adenosine + phosphate <-> adenine + alpha-D-ribose-1-phosphate  (system)
   Genes: WP_000022077.1

autoinducer AI-2 biosynthesis I
1. S-adenosylhomocysteine nucleosidase, EC 3.2.2.9
   S-adenosyl-L-homocysteine + H2O -> adenine + S-ribosyl-L-homocysteine  (system)
   Genes: WP_000689806.1
2. S-ribosylhomocysteine lyase, EC 4.4.1.21
   S-ribosyl-L-homocysteine -> autoinducer 2 + L-homocysteine  (system)
   Genes: WP_000032544.1

autoinducer AI-2 biosynthesis II (Vibrio)
1. S-adenosylhomocysteine nucleosidase, EC 3.2.2.9
   S-adenosyl-L-homocysteine + H2O -> adenine + S-ribosyl-L-homocysteine  (system)
   Genes: WP_000689806.1
2. S-ribosylhomocysteine lyase, EC 4.4.1.21
   S-ribosyl-L-homocysteine -> autoinducer 2 + L-homocysteine  (system)
   Genes: WP_000032544.1

L-cysteine biosynthesis I
1. serine acetyltransferase;serine O-acetyltransferase, EC 2.3.1.30
   acetyl-CoA + L-serine -> O-acetyl-L-serine + CoA  (system)
   Genes: WP_000539967.1
2. cysteine synthase;L-cysteine synthase;O-acetylserine sulfhydrylase, EC 2.5.1.47
   O-acetyl-L-serine + hydrogen sulfide <-> acetate + L-cysteine + H+  (system)
   Genes: WP_000158484.1

N-acetylneuraminate and N-acetylmannosamine degradation I
1. N-acetylneuraminate lyase, EC 4.1.3.3
   Neu5Ac <-> N-Acetyl-D-mannosamine + pyruvate  (system)
   Genes: WP_001281481.1
2. N-acetylmannosamine-6-phosphate 2-epimerase, EC 5.1.3.9
   N-acetyl-D-mannosamine 6-phosphate <-> N-Acetyl-D-glucosamine 6-phosphate  (system)
   Genes: WP_001135658.1

N-acetylneuraminate and N-acetylmannosamine degradation II
1. N-acetylneuraminate lyase, EC 4.1.3.3
   Neu5Ac <-> N-Acetyl-D-mannosamine + pyruvate  (system)
   Genes: WP_001281481.1

L-homocysteine biosynthesis
1. O-acetylhomoserine sulfhydrylase, EC 2.5.1.49
   O-acetyl-L-homoserine + hydrogen sulfide <-> acetate + L-homocysteine + H+  (system)
   Genes: WP_000196306.1

(R)- and (S)-3-hydroxybutanoate biosynthesis (engineered)
1. acetyl-CoA C-acetyltransferase;acetoacetyl-CoA thiolase;acetyl-CoA acetyltransferase;acetoacetyl-CoA beta-ketothiolase, EC 2.3.1.9
   2 acetyl-CoA <-> acetoacetyl-CoA + CoA  (system)
   Genes: WP_000656060.1 or WP_000831269.1
2. (S)-3-hydroxybutyryl-CoA dehydrogenase;hydroxybutyryl-coA dehydrogenase;(S)-3-hydroxybutanoyl-CoA dehydrogeanse, EC 1.1.1.35
   NAD+ + (S)-3-hydroxybutanoyl-CoA <-> acetoacetyl-CoA + NADH + H+  (system)
   Genes: WP_025168538.1

2-methylpropene degradation
1. acetyl-CoA C-acetyltransferase;acetoacetyl-CoA thiolase;acetyl-CoA acetyltransferase;acetoacetyl-CoA beta-ketothiolase, EC 2.3.1.9
   2 acetyl-CoA <-> acetoacetyl-CoA + CoA  (system)
   Genes: WP_000656060.1 or WP_000831269.1
2. (S)-3-hydroxybutyryl-CoA dehydrogenase;hydroxybutyryl-coA dehydrogenase;(S)-3-hydroxybutanoyl-CoA dehydrogeanse, EC 1.1.1.35
   NAD+ + (S)-3-hydroxybutanoyl-CoA <-> acetoacetyl-CoA + NADH + H+  (system)
   Genes: WP_025168538.1

acetoacetate degradation (to acetyl CoA)
1. acetyl-CoA C-acetyltransferase;acetoacetyl-CoA thiolase;acetyl-CoA acetyltransferase;acetoacetyl-CoA beta-ketothiolase, EC 2.3.1.9
   2 acetyl-CoA <-> acetoacetyl-CoA + CoA  (system)
   Genes: WP_000656060.1 or WP_000831269.1
2. acetoacetyl-CoA transferase;acetate-acetoacetate CoA-transferase, EC 2.8.3.9
   acetoacetate + acetyl-CoA <-> acetate + acetoacetyl-CoA  (system)
   Genes: WP_000869890.1

acetyl-CoA fermentation to butanoate II
1. acetyl-CoA C-acetyltransferase;acetoacetyl-CoA thiolase;acetyl-CoA acetyltransferase;acetoacetyl-CoA beta-ketothiolase, EC 2.3.1.9
   2 acetyl-CoA <-> acetoacetyl-CoA + CoA  (system)
   Genes: WP_000656060.1 or WP_000831269.1
2. butyryl-CoA dehydrogenase;butanoyl-CoA dehydrogenase, EC 1.3.8.1
   butanoyl-CoA + ETF-Oxidized + H+ <-> crotonyl-CoA + ETF-Reduced  (system)
   Genes: WP_000221880.1
   Evidence: PMID 13130521, 13319294, 13130522, 7601336

ethylmalonyl-CoA pathway
1. acetyl-CoA C-acetyltransferase;acetoacetyl-CoA thiolase;acetyl-CoA acetyltransferase;acetoacetyl-CoA beta-ketothiolase, EC 2.3.1.9
   2 acetyl-CoA <-> acetoacetyl-CoA + CoA  (system)
   Genes: WP_000656060.1 or WP_000831269.1

isopropanol biosynthesis (engineered)
1. acetyl-CoA C-acetyltransferase;acetoacetyl-CoA thiolase;acetyl-CoA acetyltransferase;acetoacetyl-CoA beta-ketothiolase, EC 2.3.1.9
   2 acetyl-CoA <-> acetoacetyl-CoA + CoA  (system)
   Genes: WP_000656060.1 or WP_000831269.1

ketolysis
1. acetyl-CoA C-acetyltransferase;acetoacetyl-CoA thiolase;acetyl-CoA acetyltransferase;acetoacetyl-CoA beta-ketothiolase, EC 2.3.1.9
   2 acetyl-CoA <-> acetoacetyl-CoA + CoA  (system)
   Genes: WP_000656060.1 or WP_000831269.1

methyl tert-butyl ether degradation
1. acetyl-CoA C-acetyltransferase;acetoacetyl-CoA thiolase;acetyl-CoA acetyltransferase;acetoacetyl-CoA beta-ketothiolase, EC 2.3.1.9
   2 acetyl-CoA <-> acetoacetyl-CoA + CoA  (system)
   Genes: WP_000656060.1 or WP_000831269.1
2. (S)-3-hydroxybutyryl-CoA dehydrogenase;hydroxybutyryl-coA dehydrogenase;(S)-3-hydroxybutanoyl-CoA dehydrogeanse, EC 1.1.1.35
   NAD+ + (S)-3-hydroxybutanoyl-CoA <-> acetoacetyl-CoA + NADH + H+  (system)
   Genes: WP_025168538.1

polyhydroxybutanoate biosynthesis
1. acetyl-CoA C-acetyltransferase;acetoacetyl-CoA thiolase;acetyl-CoA acetyltransferase;acetoacetyl-CoA beta-ketothiolase, EC 2.3.1.9
   2 acetyl-CoA <-> acetoacetyl-CoA + CoA  (system)
   Genes: WP_000656060.1 or WP_000831269.1

pyruvate fermentation to acetone
1. acetyl-CoA C-acetyltransferase;acetoacetyl-CoA thiolase;acetyl-CoA acetyltransferase;acetoacetyl-CoA beta-ketothiolase, EC 2.3.1.9
   2 acetyl-CoA <-> acetoacetyl-CoA + CoA  (system)
   Genes: WP_000656060.1 or WP_000831269.1
2. acetoacetyl-CoA transferase;acetate-acetoacetate CoA-transferase, EC 2.8.3.9
   acetoacetate + acetyl-CoA <-> acetate + acetoacetyl-CoA  (system)
   Genes: WP_000869890.1

pyruvate fermentation to (R)-acetoin I
1. pyruvate:pyruvate acetaldehydetransferase (decarboxylating);alpha-acetolactate synthase;(S)-2-acetolactate synthase, EC 2.2.1.6
   H+ + 2 pyruvate -> (S)-2-acetolactate + CO2  (system)
   Genes: WP_000411734.1 or WP_001253807.1